A KEGG organism pathway
Organism: Schlesneria sp. DSM 10557 (Prokaryotes > Bacteria > Planctomycetota > Schlesneria)
The steps and any description are KEGG's general ones. This genome's genes are matched to them by orthology.
Only part of this genome's gene assignments is listed here.

Reaction sequence 1 (genes listed for only part of it)
1. Pyruvate => (S)-2-Acetolactate. (S)-2-Acetolactate + CO2 <=> 2 Pyruvate (R00226, EC 2.2.1.6). Catalysed by acetolactate synthase I/II/III large subunit: ilvB (QJS52_16300); acetolactate synthase I/III small subunit: ilvN (QJS52_02155).
2. (S)-2-Acetolactate <=> 3-Hydroxy-3-methyl-2-oxobutanoic acid (R05071, EC 1.1.1.86). Catalysed by ketol-acid reductoisomerase: ilvC (QJS52_02150).
3. 3-Hydroxy-3-methyl-2-oxobutanoic acid => (R)-2,3-Dihydroxy-3-methylbutanoate. (R)-2,3-Dihydroxy-3-methylbutanoate + NADP+ <=> 3-Hydroxy-3-methyl-2-oxobutanoic acid + NADPH + H+ (R04440, EC 1.1.1.86). Catalysed by ketol-acid reductoisomerase: ilvC.
  Alternative to steps 2-3: (S)-2-Acetolactate => (R)-2,3-Dihydroxy-3-methylbutanoate. (R)-2,3-Dihydroxy-3-methylbutanoate + NADP+ <=> (S)-2-Acetolactate + NADPH + H+ (R04439, EC 1.1.1.86). Catalysed by ketol-acid reductoisomerase: ilvC.
4. (R)-2,3-Dihydroxy-3-methylbutanoate => 3-Methyl-2-oxobutanoic acid. (R)-2,3-Dihydroxy-3-methylbutanoate <=> 3-Methyl-2-oxobutanoic acid + H2O (R04441, EC 4.2.1.9). Catalysed by dihydroxy-acid dehydratase: ilvD (QJS52_14615).
5. 3-Methyl-2-oxobutanoic acid <=> L-Valine. Reaction R01214.
6. New starting compound: 2-Oxobutanoate => (S)-2-Aceto-2-hydroxybutanoate. Pyruvate + 2-Oxobutanoate <=> (S)-2-Aceto-2-hydroxybutanoate + CO2 (R08648, EC 2.2.1.6). Catalysed by acetolactate synthase I/II/III large subunit: ilvB; acetolactate synthase I/III small subunit: ilvN.
7. (S)-2-Aceto-2-hydroxybutanoate <=> (R)-3-Hydroxy-3-methyl-2-oxopentanoate (R05069, EC 1.1.1.86). Catalysed by ketol-acid reductoisomerase: ilvC.
8. (R)-3-Hydroxy-3-methyl-2-oxopentanoate => (R)-2,3-Dihydroxy-3-methylpentanoate. (R)-2,3-Dihydroxy-3-methylpentanoate + NADP+ <=> (R)-3-Hydroxy-3-methyl-2-oxopentanoate + NADPH + H+ (R05068, EC 1.1.1.86). Catalysed by ketol-acid reductoisomerase: ilvC.
9. (R)-2,3-Dihydroxy-3-methylpentanoate => (S)-3-Methyl-2-oxopentanoic acid. (R)-2,3-Dihydroxy-3-methylpentanoate <=> (S)-3-Methyl-2-oxopentanoic acid + H2O (R05070, EC 4.2.1.9). Catalysed by dihydroxy-acid dehydratase: ilvD.
10. (S)-3-Methyl-2-oxopentanoic acid <=> L-Isoleucine. Reaction R02199.

Reaction sequence 2 (genes listed for only part of it)
1. Oxaloacetate + Acetyl-CoA => Citrate. Citrate + CoA <=> Acetyl-CoA + H2O + Oxaloacetate (R00351, EC 2.3.3.5). Catalysed by 2-methylcitrate synthase: QJS52_01915.
2. Citrate => Isocitrate. Citrate <=> cis-Aconitate + H2O (R01325, EC 4.2.1.3). Catalysed by aconitate hydratase A / 2-methylisocitrate dehydratase: acnA (QJS52_17125). Then: Isocitrate <=> cis-Aconitate + H2O (R01900, EC 4.2.1.3). Catalysed by aconitate hydratase A / 2-methylisocitrate dehydratase: acnA. Alternatively: Citrate <=> Isocitrate (R01324, EC 4.2.1.3). Catalysed by aconitate hydratase A / 2-methylisocitrate dehydratase: acnA.
3. Isocitrate => 2-Oxoglutarate. Reaction R01899 then R00268 or R00267 or R00709.

Reaction sequence 3
1. 3-Methyl-2-oxobutanoic acid + Acetyl-CoA => alpha-Isopropylmalate. alpha-Isopropylmalate + CoA <=> Acetyl-CoA + 3-Methyl-2-oxobutanoic acid + H2O (R01213, EC 2.3.3.13). Catalysed by 2-isopropylmalate synthase: cimA (QJS52_12075).
2. alpha-Isopropylmalate => (2R,3S)-3-Isopropylmalate. alpha-Isopropylmalate <=> 2-Isopropylmaleate + H2O (R03968, EC 4.2.1.33). Catalysed by 3-isopropylmalate/(R)-2-methylmalate dehydratase large subunit: leuC (QJS52_01640); 3-isopropylmalate/(R)-2-methylmalate dehydratase small subunit: leuD (QJS52_20340). Then: (2R,3S)-3-Isopropylmalate <=> 2-Isopropylmaleate + H2O (R04001, EC 4.2.1.33). Catalysed by 3-isopropylmalate/(R)-2-methylmalate dehydratase large subunit: leuC; 3-isopropylmalate/(R)-2-methylmalate dehydratase small subunit: leuD.
3. (2R,3S)-3-Isopropylmalate => 4-Methyl-2-oxopentanoate. (2R,3S)-3-Isopropylmalate + NAD+ <=> (2S)-2-Isopropyl-3-oxosuccinate + NADH + H+ (R04426, EC 1.1.1.85). Catalysed by 3-isopropylmalate dehydrogenase: leuB (QJS52_07285). Then: 4-Methyl-2-oxopentanoate + CO2 <=> (2S)-2-Isopropyl-3-oxosuccinate (R01652). Non-enzymatic.

Reaction sequence 4 (genes listed for only part of it)
1. L-Glutamate => N-Acetyl-L-glutamate. Reaction R00259.
2. N-Acetyl-L-glutamate => N-Acetyl-L-glutamate 5-phosphate. ATP + N-Acetyl-L-glutamate <=> ADP + N-Acetyl-L-glutamate 5-phosphate (R02649, EC 2.7.2.8). Catalysed by acetylglutamate kinase: argB (QJS52_17795).
3. N-Acetyl-L-glutamate 5-phosphate => N-Acetyl-L-glutamate 5-semialdehyde. N-Acetyl-L-glutamate 5-semialdehyde + Orthophosphate + NADP+ <=> N-Acetyl-L-glutamate 5-phosphate + NADPH + H+ (R03443, EC 1.2.1.38). Catalysed by N-acetyl-gamma-glutamyl-phosphate reductase: argC (QJS52_12355).
4. N-Acetyl-L-glutamate 5-semialdehyde => N-Acetylornithine. Reaction R02283.
5. N-Acetylornithine => L-Ornithine. N-Acetylornithine + H2O <=> Acetate + L-Ornithine (R00669, EC 3.5.1.16). Catalysed by acetylornithine deacetylase: QJS52_13075.

Reaction sequence 5 (genes listed for only part of it)
1. Pyruvate => (R)-2-Methylmalate. Reaction R07399.
2. (R)-2-Methylmalate => 2-Methylmaleate. (R)-2-Methylmalate <=> 2-Methylmaleate + H2O (R03896, EC 4.2.1.35). Catalysed by 3-isopropylmalate/(R)-2-methylmalate dehydratase large subunit: leuC; 3-isopropylmalate/(R)-2-methylmalate dehydratase small subunit: leuD.
3. 2-Methylmaleate => D-erythro-3-Methylmalate. 2-Methylmaleate + H2O <=> D-erythro-3-Methylmalate (R03898, EC 4.2.1.35). Catalysed by 3-isopropylmalate/(R)-2-methylmalate dehydratase large subunit: leuC; 3-isopropylmalate/(R)-2-methylmalate dehydratase small subunit: leuD.
4. D-erythro-3-Methylmalate => 2-Oxobutanoate. 2-Oxobutanoate + CO2 + NADH + H+ <=> D-erythro-3-Methylmalate + NAD+ (R00994, EC 1.1.1.85). Catalysed by 3-isopropylmalate dehydrogenase: leuB.

Further reactions
  4-Phospho-L-aspartate => L-Aspartate 4-semialdehyde. L-Aspartate 4-semialdehyde + Orthophosphate + NADP+ <=> 4-Phospho-L-aspartate + NADPH + H+ (R02291, EC 1.2.1.11). Catalysed by aspartate-semialdehyde dehydrogenase: QJS52_17940.
  2-Oxoglutarate => Succinyl-CoA. 2-Oxoglutarate + CoA + NAD+ <=> Succinyl-CoA + CO2 + NADH + H+ (R08549, EC 1.2.1.105). Catalysed by dihydrolipoyl dehydrogenase: lpdA (QJS52_09275), lpdA (QJS52_22700); 2-oxoglutarate dehydrogenase E2 component (dihydrolipoamide succinyltransferase): odhB (QJS52_22695).
  2-Oxoadipate => Glutaryl-CoA. 2-Oxoadipate + CoA + NAD+ <=> Glutaryl-CoA + CO2 + NADH + H+ (R01933, EC 1.2.1.-). Catalysed by dihydrolipoyl dehydrogenase: lpdA; 2-oxoglutarate dehydrogenase E2 component (dihydrolipoamide succinyltransferase): odhB.
  Pyruvate => Acetyl-CoA. Pyruvate + CoA + NAD+ <=> Acetyl-CoA + CO2 + NADH + H+ (R00209, EC 1.2.1.104). Catalysed by pyruvate dehydrogenase E1 component: aceE (QJS52_00195); dihydrolipoyl dehydrogenase: lpdA.
  (S)-2-Acetolactate => (R)-Acetoin. (S)-2-Acetolactate <=> (R)-Acetoin + CO2 (R02948, EC 4.1.1.5). Catalysed by acetolactate decarboxylase: budA (QJS52_04385).
  3-Methyl-2-oxobutanoic acid => 2-Methylpropanoyl-CoA. 3-Methyl-2-oxobutanoic acid + CoA + NAD+ <=> 2-Methylpropanoyl-CoA + CO2 + NADH + H+ (R01210, EC 1.2.1.25). Catalysed by dihydrolipoyl dehydrogenase: lpdA.
  (S)-3-Methyl-2-oxopentanoic acid => (S)-2-Methylbutanoyl-CoA. (S)-3-Methyl-2-oxopentanoic acid + CoA + NAD+ <=> (S)-2-Methylbutanoyl-CoA + CO2 + NADH + H+ (R03171, EC 1.2.1.25). Catalysed by dihydrolipoyl dehydrogenase: lpdA.
  alpha-Isopropylmalate => (2R,3S)-3-Isopropylmalate. (2R,3S)-3-Isopropylmalate <=> alpha-Isopropylmalate (R10170, EC 4.2.1.33). Catalysed by 3-isopropylmalate/(R)-2-methylmalate dehydratase large subunit: leuC; 3-isopropylmalate/(R)-2-methylmalate dehydratase small subunit: leuD.
  (2R,3S)-3-Isopropylmalate => 4-Methyl-2-oxopentanoate. (2R,3S)-3-Isopropylmalate + NAD+ <=> 4-Methyl-2-oxopentanoate + CO2 + NADH + H+ (R10052, EC 1.1.1.85). Catalysed by 3-isopropylmalate dehydrogenase: leuB.
  4-Methyl-2-oxopentanoate => 3-Methylbutanoyl-CoA. 4-Methyl-2-oxopentanoate + CoA + NAD+ <=> 3-Methylbutanoyl-CoA + CO2 + NADH + H+ (R01651, EC 1.2.1.25). Catalysed by dihydrolipoyl dehydrogenase: lpdA.
  L-Alanine <=> Pyruvate. L-Alanine + Glyoxylate <=> Pyruvate + Glycine (R00369, EC 2.6.1.44). Catalysed by alanine-glyoxylate transaminase / serine-glyoxylate transaminase / serine-pyruvate transaminase: QJS52_01555.
  2-(2'-Methylthio)ethylmalic acid <=> 3-(2'-Methylthio)ethylmalic acid (R08620, EC 4.2.1.170). Catalysed by 3-isopropylmalate/(R)-2-methylmalate dehydratase large subunit: leuC.
  2-(3'-Methylthio)propylmalic acid <=> 3-(3'-Methylthio)propylmalic acid (R08624, EC 4.2.1.170). Catalysed by 3-isopropylmalate/(R)-2-methylmalate dehydratase large subunit: leuC.
  2-(4'-Methylthio)butylmalic acid <=> 3-(4'-Methylthio)butylmalic acid (R08628, EC 4.2.1.170). Catalysed by 3-isopropylmalate/(R)-2-methylmalate dehydratase large subunit: leuC.
  2-(5'-Methylthio)pentylmalic acid <=> 3-(5'-Methylthio)pentylmalic acid (R08634, EC 4.2.1.170). Catalysed by 3-isopropylmalate/(R)-2-methylmalate dehydratase large subunit: leuC.
  2-(6'-Methylthio)hexylmalic acid <=> 3-(6'-Methylthio)hexylmalic acid (R08641, EC 4.2.1.170). Catalysed by 3-isopropylmalate/(R)-2-methylmalate dehydratase large subunit: leuC.
  2-(7'-Methylthio)heptylmalic acid <=> 3-(7'-Methylthio)heptylmalic acid (R08645, EC 4.2.1.170). Catalysed by 3-isopropylmalate/(R)-2-methylmalate dehydratase large subunit: leuC.

The pathway described above: 2-Oxocarboxylic acid metabolism - Schlesneria sp. DSM 10557
KEGG pathway schl01210
Class: Pathway map

Modules complete in this genome
  Valine/isoleucine biosynthesis, pyruvate => valine / 2-oxobutanoate => isoleucine (M00019)
  Ornithine biosynthesis, glutamate => ornithine (M00028)
  Citrate cycle, first carbon oxidation, oxaloacetate => 2-oxoglutarate (M00010)
  Citrate cycle, second carbon oxidation, 2-oxoglutarate => oxaloacetate (M00011)
  Leucine biosynthesis, 2-oxoisovalerate => 2-oxoisocaproate (M00432)
